AGORA2 Escherichia coli SE11: Aminosugar metabolism
Organism: Escherichia coli SE11
12 reactions and 12 genes.

1. N-Acetylneuraminate lyase (ACNML), EC 4.1.3.3
   N-acetylneuraminate → N-acetyl-D-mannosamine + Pyruvate  (cytosol)
   Genes: 6666666.59080.peg.3725

2. N-Acetyl-D-Mannosamine Kinase (AMANK), EC 2.7.1.60
   N-acetyl-D-mannosamine + ATP → N-acetyl-D-mannosamine 6-phosphate(2-) + ADP + H+  (cytosol)
   Genes: 6666666.59080.peg.3722

3. N-acetylmannosamine 6-phosphate epimerase (AMANAPEr), EC 5.1.3.9
   N-acetyl-D-mannosamine 6-phosphate(2-) ⇌ N-acetyl-D-glucosamine 6-phosphate(2-)  (cytosol)
   Genes: 6666666.59080.peg.3723

4. N-Acetylglucosamine-6-Phosphate Deacetylase (AGDC), EC 3.5.1.25
   N-acetyl-D-glucosamine 6-phosphate(2-) + H2O → Acetate + D-Glucosamine 6-phosphate  (cytosol)
   Genes: 6666666.59080.peg.879

5. Glucosamine-6-Phosphate Deaminase (G6PDA), EC 3.5.99.6
   D-Glucosamine 6-phosphate + H2O → D-Fructose 6-phosphate + Ammonium  (cytosol)
   Genes: 6666666.59080.peg.880 or 6666666.59080.peg.4231

6. Glutamine-Fructose-6-Phosphate Transaminase (GF6PTA), EC 2.6.1.16
   D-Fructose 6-phosphate + L-glutamine → D-Glucosamine 6-phosphate + L-glutamate  (cytosol)
   Genes: 409438.11.4192.peg

7. UDP-N-acetyl-D-glucosamine 2-epimerase (Hydrolysis) (UAG2EMA), EC 3.2.1.183, 5.1.3.14, 5.1.3.7
   H2O + UDP-N-acetyl-alpha-D-glucosamine(2-) ⇌ N-acetyl-D-mannosamine + H+ + UDP  (cytosol)
   Genes: 6666666.59080.peg.4295

8. UDP-N-Acetylglucosamine Diphosphorylase (UAGDP), EC 2.7.7.23
   N-Acetyl-D-glucosamine 1-phosphate + H+ + UTP → Diphosphate + UDP-N-acetyl-alpha-D-glucosamine(2-)  (cytosol)
   Genes: 409438.11.4193_5_4.peg

9. UDP-N-acetylglucosamine 2-epimerase (UAG2E), EC 5.1.3.14
   UDP-N-acetyl-alpha-D-glucosamine(2-) ⇌ UDP-N-acetyl-D-mannosamine  (cytosol)
   Genes: 6666666.59080.peg.4295

10. UDP-N-Acetylglucosamine 4-Epimerase (UAG4E), EC 5.1.3.7
   UDP-N-acetyl-alpha-D-glucosamine(2-) ⇌ UDP-N-acetyl-D-galactosamine(2-)  (cytosol)
   Genes: 6666666.59080.peg.957 or 6666666.59080.peg.957

11. UDP-N-acetylglucosamine acyltransferase (UAGAAT), EC 2.3.1.129
   (R)-3-Hydroxytetradecanoyl-[acyl-carrier protein] + UDP-N-acetyl-alpha-D-glucosamine(2-) ⇌ acyl carrier protein + UDP-3-O-(3-hydroxytetradecanoyl)-N-acetylglucosamine  (cytosol)
   Genes: 6666666.59080.peg.308

12. UDP-N-acetylglucosamine 1-carboxyvinyltransferase (EC 2.5.1.7) (UAGCVT_r)
   Phosphoenolpyruvate + UDP-N-acetyl-alpha-D-glucosamine(2-) ⇌ phosphate + UDP-N-acetyl-3-O-(1-carboxyvinyl)-D-glucosamine  (cytosol)
   Genes: 6666666.59080.peg.3694

Genes: 6666666.59080.peg.3725, 6666666.59080.peg.879, 6666666.59080.peg.3723, 6666666.59080.peg.3722, 6666666.59080.peg.880, 6666666.59080.peg.4231, 409438.11.4192.peg, 6666666.59080.peg.4295, 6666666.59080.peg.957, 6666666.59080.peg.308, 6666666.59080.peg.3694, 409438.11.4193_5_4.peg